Pathway: Metabolic pathways - Salinarchaeum sp. Harcht-Bsk1 (part 4 of 5)
KEGG pathway sali01100
Organism: Salinarchaeum sp. Harcht-Bsk1 (Prokaryotes > Archaea > Methanobacteriota > Salinarchaeum)
Projected from a reference pathway through KEGG orthologs, so not all of it need apply to this organism.

[Further reactions]
* S-Methyl-5-thio-D-ribose 1-phosphate <=> S-Methyl-5-thio-D-ribulose 1-phosphate (R04420, EC 5.3.1.23). Catalysed by methylthioribose-1-phosphate isomerase: L593_07800.
* Sirohydrochlorin <=> Cobalt-sirohydrochlorin. Sirohydrochlorin + Cobalt ion <=> Cobalt-sirohydrochlorin + 2 H+ (R05807, EC 4.99.1.3). Catalysed by sirohydrochlorin cobaltochelatase: L593_00020.
* Geranylgeranyl diphosphate <=> Prephytoene diphosphate. 2 Geranylgeranyl diphosphate <=> Diphosphate + Prephytoene diphosphate (R02065, EC 2.5.1.32). Catalysed by 15-cis-phytoene synthase: L593_04750.
* Prephytoene diphosphate <=> 15-cis-Phytoene. Prephytoene diphosphate <=> Diphosphate + 15-cis-Phytoene (R04218, EC 2.5.1.32). Catalysed by 15-cis-phytoene synthase: L593_04750.
* 5-Oxopentanoate <=> Glutarate. 5-Oxopentanoate + NAD+ + H2O <=> Glutarate + NADH + H+ (R02401, EC 1.2.1.20). Catalysed by succinate-semialdehyde dehydrogenase / glutarate-semialdehyde dehydrogenase: gabD2, L593_12025.
* Glutaryl-CoA <=> Crotonoyl-CoA. Glutaryl-CoA + Electron-transferring flavoprotein <=> Crotonoyl-CoA + Reduced electron-transferring flavoprotein + CO2 (R02488, EC 1.3.8.6). Catalysed by glutaryl-CoA dehydrogenase: L593_02795.
* 2-Phosphoglycolate <=> Glycolate. 2-Phosphoglycolate + H2O <=> Glycolate + Orthophosphate (R01334, EC 3.1.3.18). Catalysed by phosphoglycolate phosphatase: L593_06785, L593_10235; phosphoglycolate phosphatase: L593_13755.
* Glyoxylate + L-Glutamate <=> 2-Oxoglutarate + Glycine. Glycine + 2-Oxoglutarate <=> Glyoxylate + L-Glutamate (R00372, EC 2.6.1.44). Catalysed by alanine-glyoxylate transaminase / serine-glyoxylate transaminase / serine-pyruvate transaminase: L593_05655.
* Glyoxylate <=> Glycine. L-Alanine + Glyoxylate <=> Pyruvate + Glycine (R00369, EC 2.6.1.44). Catalysed by alanine-glyoxylate transaminase / serine-glyoxylate transaminase / serine-pyruvate transaminase: L593_05655.
* 3-Ketoglutaryl-[acp] methyl ester <=> 3-Hydroxyglutaryl-[acp] methyl ester. 3-Ketoglutaryl-[acp] methyl ester + NADPH + H+ <=> 3-Hydroxyglutaryl-[acp] methyl ester + NADP+ (R10116, EC 1.1.1.100). Catalysed by 3-oxoacyl-[acyl-carrier protein] reductase: L593_00970, L593_01715, L593_08605, L593_09670.
* 3-Ketopimeloyl-[acp] methyl ester <=> 3-Hydroxypimeloyl-[acp] methyl ester. 3-Ketopimeloyl-[acp] methyl ester + NADPH + H+ <=> 3-Hydroxypimeloyl-[acp] methyl ester + NADP+ (R10120, EC 1.1.1.100). Catalysed by 3-oxoacyl-[acyl-carrier protein] reductase: L593_00970, L593_01715, L593_08605, L593_09670.
* Guanosine <=> alpha-D-Ribose 1-phosphate. Guanosine + Orthophosphate <=> Guanine + alpha-D-Ribose 1-phosphate (R02147, EC 2.4.2.15). Catalysed by guanosine phosphorylase: L593_02520.
* alpha-D-Ribose 1-phosphate <=> D-Ribose 1,5-bisphosphate. alpha-D-Ribose 1-phosphate + ATP <=> D-Ribose 1,5-bisphosphate + ADP (R13089, EC 2.7.1.239). Catalysed by alpha-D-ribose-1-phosphate 5-kinase (ATP): L593_02525.
* Adenylyl-[sulfur-carrier protein] <=> Thiocarboxy-[sulfur-carrier protein]. [Enzyme]-S-sulfanylcysteine + Adenylyl-[sulfur-carrier protein] + Reduced acceptor <=> AMP + Thiocarboxy-[sulfur-carrier protein] + [Enzyme]-cysteine + Acceptor (R07461, EC 2.8.1.4). Catalysed by tRNA uracil 4-sulfurtransferase: L593_09475.
* Xylitol <=> D-Xylulose. Xylitol + NAD+ <=> D-Xylulose + NADH + H+ (R01896, EC 1.1.1.14). Catalysed by L-iditol 2-dehydrogenase: L593_14285.
* Cob(II)yrinate a,c diamide <=> Adenosyl cobyrinate a,c diamide. 2 ATP + 2 Cob(II)yrinate a,c diamide + [Reduced NADPH---hemoprotein reductase] <=> 2 Triphosphate + 2 Adenosyl cobyrinate a,c diamide + [Oxidized NADPH---hemoprotein reductase] (R12184, EC 2.5.1.17). Catalysed by cob(I)alamin adenosyltransferase: L593_08500.
* (GlcA)2 (GlcN)1 (GlcNAc)1 (S)3 <=> (GlcA)2 (GlcN)1 (GlcNAc)1 (S)2. G13036 + H2O <=> G13037 + Sulfate (R07814, EC 3.10.1.1). Catalysed by N-sulfoglucosamine sulfohydrolase: L593_00570.
* Phenylacetyl-CoA <=> 2-(1,2-Epoxy-1,2-dihydrophenyl)acetyl-CoA. Phenylacetyl-CoA + Oxygen + NADPH + H+ <=> 2-(1,2-Epoxy-1,2-dihydrophenyl)acetyl-CoA + H2O + NADP+ (R09838, EC 1.14.13.149). Catalysed by ring-1,2-phenylacetyl-CoA epoxidase subunit PaaA: paaA (L593_02395); ring-1,2-phenylacetyl-CoA epoxidase subunit PaaB: L593_02400; ring-1,2-phenylacetyl-CoA epoxidase subunit PaaC: L593_02405.
* (3S)-3-Hydroxyadipyl-CoA <=> 3-Oxoadipyl-CoA. (3S)-3-Hydroxyadipyl-CoA + NAD+ <=> 3-Oxoadipyl-CoA + NADH + H+ (R06941, EC 1.1.1.157). Catalysed by 3-hydroxybutyryl-CoA dehydrogenase: L593_06460, L593_13025.
* 3-Oxoadipyl-CoA <=> Succinyl-CoA. Succinyl-CoA + Acetyl-CoA <=> CoA + 3-Oxoadipyl-CoA (R00829, EC 2.3.1.16). Catalysed by acetyl-CoA acyltransferase: L593_06730.
* L-Leucine <=> 4-Methyl-2-oxopentanoate. L-Leucine + 2-Oxoglutarate <=> 4-Methyl-2-oxopentanoate + L-Glutamate (R01090, EC 2.6.1.42). Catalysed by branched-chain amino acid aminotransferase: L593_07375, L593_13090.
* 3-Methylbutanoyl-CoA <=> 3-Methylcrotonyl-CoA. 3-Methylbutanoyl-CoA + FAD <=> 3-Methylcrotonyl-CoA + FADH2 (R04095, EC 1.3.8.7). Catalysed by acyl-CoA dehydrogenase: L593_01045.
* D-Mannose 6-phosphate <=> D-Mannose 1-phosphate (R01818, EC 5.4.2.8). Catalysed by phosphomannomutase / phosphoglucomutase: L593_08850.
* Oxaloacetate <=> L-Aspartate. L-Aspartate + 2-Oxoglutarate <=> Oxaloacetate + L-Glutamate (R00355, EC 2.6.1.1). Catalysed by aspartate aminotransferase: L593_13380, L593_14205.
* 5-Formyl-5,6,7,8-tetrahydromethanopterin <=> 5,10-Methenyltetrahydromethanopterin. 5,10-Methenyltetrahydromethanopterin + H2O <=> 5-Formyl-5,6,7,8-tetrahydromethanopterin + H+ (R03464, EC 3.5.4.27). Catalysed by methenyltetrahydromethanopterin cyclohydrolase: L593_12155.
* 5,10-Methylenetetrahydromethanopterin <=> 5-Methyl-5,6,7,8-tetrahydromethanopterin. 5,10-Methylenetetrahydromethanopterin + Reduced coenzyme F420 <=> 5-Methyl-5,6,7,8-tetrahydromethanopterin + Coenzyme F420 (R04464, EC 1.5.98.2). Catalysed by 5,10-methylenetetrahydromethanopterin reductase: L593_00135.
* N-Acetyl-L-citrulline <=> L-Citrulline. N-Acetyl-L-citrulline + H2O <=> Acetate + L-Citrulline (R09107, EC 3.5.1.16). Catalysed by acetylornithine deacetylase: L593_14250.
* Indoleglycerol phosphate <=> Indole. Indoleglycerol phosphate <=> Indole + D-Glyceraldehyde 3-phosphate (R02340, EC 4.2.1.20). Catalysed by tryptophan synthase alpha chain: trpA; tryptophan synthase beta chain: L593_00085, L593_02280.
* Nitrite <=> Nitric oxide. Nitric oxide + H2O + Ferricytochrome c <=> Nitrite + Ferrocytochrome c + H+ (R00783, EC 1.7.2.1). Catalysed by nitrite reductase (NO-forming): L593_03900.
* Nitrite <=> Nitric oxide. Nitric oxide + H2O + Oxidized azurin <=> Nitrite + Reduced azurin + H+ (R00785, EC 1.7.2.1). Catalysed by nitrite reductase (NO-forming): L593_03900.
* Acetate <=> Acetyl-CoA. ATP + Acetate + CoA <=> AMP + Diphosphate + Acetyl-CoA (R00235, EC 6.2.1.1). Catalysed by acetyl-CoA synthetase: L593_05370, L593_06455, L593_10375.
* IMP <=> Inosine. IMP + H2O <=> Inosine + Orthophosphate (R01126, EC 3.1.3.5). Catalysed by 5'/3'-nucleotidase: L593_12930.
* AMP <=> Adenosine. AMP + H2O <=> Adenosine + Orthophosphate (R00183, EC 3.1.3.5). Catalysed by 5'/3'-nucleotidase: L593_12930.
* 2-trans,6-trans-Farnesal <=> Farnesoic acid. 2-trans,6-trans-Farnesal + NAD+ + H2O <=> Farnesoic acid + NADH + H+ (R08146, EC 1.2.1.3). Catalysed by aldehyde dehydrogenase (NAD+): L593_01005, L593_01155, L593_02430.
* 7,8-Diaminononanoate <=> Dethiobiotin. ATP + 7,8-Diaminononanoate + CO2 <=> ADP + Orthophosphate + Dethiobiotin (R03182, EC 6.3.3.3). Catalysed by dethiobiotin synthetase: L593_14810.
* L-Threonine <=> 2-Oxobutanoate. L-Threonine <=> 2-Oxobutanoate + Ammonia (R00996, EC 4.3.1.19). Catalysed by threonine dehydratase: L593_03380.
* L-Homocysteine <=> L-Cystathionine. O-Acetyl-L-serine + L-Homocysteine <=> L-Cystathionine + Acetate (R10305, EC 2.5.1.134). Catalysed by cystathionine beta-synthase (O-acetyl-L-serine): L593_14755.
* L-Cystathionine <=> L-Cysteine. L-Cystathionine + H2O <=> L-Cysteine + Ammonia + 2-Oxobutanoate (R01001, EC 4.4.1.1). Catalysed by cystathionine gamma-lyase: L593_01415.
* L-Tryptophan <=> 7-Chloro-L-tryptophan. L-Tryptophan + FADH2 + Cl- + Oxygen + H+ <=> 7-Chloro-L-tryptophan + FAD + 2 H2O (R09570, EC 1.14.19.9). Catalysed by tryptophan 7-halogenase: L593_06180.
* 7,8-Dihydroneopterin 3'-triphosphate <=> 6-Pyruvoyltetrahydropterin. 7,8-Dihydroneopterin 3'-triphosphate <=> 6-Pyruvoyltetrahydropterin + Triphosphate (R04286, EC 4.2.3.12). Catalysed by 6-pyruvoyltetrahydropterin/6-carboxytetrahydropterin synthase: L593_06070.
* L-Tyrosine <=> Tyramine. L-Tyrosine <=> Tyramine + CO2 (R00736, EC 4.1.1.25). Catalysed by tyrosine decarboxylase / aspartate 1-decarboxylase: L593_04020.
* Ammonia <=> L-Glutamine. ATP + L-Glutamate + Ammonia <=> ADP + Orthophosphate + L-Glutamine (R00253, EC 6.3.1.2). Catalysed by glutamine synthetase: L593_05760, L593_05765.
* Very-long-chain acyl-CoA <=> Very-long-chain alpha-carboxyacyl-CoA. ATP + Very-long-chain acyl-CoA + HCO3- <=> ADP + Orthophosphate + Very-long-chain alpha-carboxyacyl-CoA (R13256, EC 6.4.1.-). Catalysed by acetyl-CoA/propionyl-CoA/long-chain acyl-CoA carboxylase, biotin carboxylase, biotin carboxyl carrier protein: L593_09100.
* (2R)-3-Sulfolactate <=> 3-Sulfopyruvate. (2R)-3-Sulfolactate + NAD+ <=> 3-Sulfopyruvate + NADH + H+ (R07136, EC 1.1.1.37). Catalysed by malate dehydrogenase: L593_05625.
* N-Acetylornithine <=> L-Ornithine. N-Acetylornithine + H2O <=> Acetate + L-Ornithine (R00669, EC 3.5.1.16). Catalysed by acetylornithine deacetylase: L593_14250.
* L-Arginine <=> L-Ornithine + Urea. L-Arginine + H2O <=> L-Ornithine + Urea (R00551, EC 3.5.3.1). Catalysed by arginase: L593_10670.
* D-Mannonate <=> 2-Dehydro-3-deoxy-D-gluconate. D-Mannonate <=> 2-Dehydro-3-deoxy-D-gluconate + H2O (R05606, EC 4.2.1.8). Catalysed by mannonate dehydratase: L593_04730; mannonate dehydratase: L593_09895.
* L-Aspartate <=> beta-Alanine. L-Aspartate <=> beta-Alanine + CO2 (R00489, EC 4.1.1.11). Catalysed by tyrosine decarboxylase / aspartate 1-decarboxylase: L593_04020.
* Acetyl-CoA + Malonyl-[acyl-carrier protein] <=> Acetoacetyl-[acp]. Acetyl-CoA + Malonyl-[acyl-carrier protein] <=> Acetoacetyl-[acp] + CoA + CO2 (R10707, EC 2.3.1.180). Catalysed by 3-oxoacyl-[acyl-carrier-protein] synthase III: L593_06715.
* Acetoacetate <=> (R)-3-Hydroxybutanoate. (R)-3-Hydroxybutanoate + NAD+ <=> Acetoacetate + NADH + H+ (R01361, EC 1.1.1.30). Catalysed by 3-hydroxybutyrate dehydrogenase: L593_05485, L593_06685.
* L-Serine <=> Pyruvate. L-Serine <=> Pyruvate + Ammonia (R00220, EC 4.3.1.19). Catalysed by threonine dehydratase: L593_03380.
* 3-Aminopropanal <=> beta-Alanine. 3-Aminopropanal + NAD+ + H2O <=> beta-Alanine + NADH + H+ (R00904, EC 1.2.1.3). Catalysed by aldehyde dehydrogenase (NAD+): L593_01005, L593_01155, L593_02430.
* D-Glucose 1-phosphate <=> dTDP-glucose. dTTP + D-Glucose 1-phosphate <=> Diphosphate + dTDP-glucose (R02328, EC 2.7.7.24). Catalysed by glucose-1-phosphate thymidylyltransferase: L593_03470, L593_04825, L593_04860, L593_05340; UDP-N-acetylglucosamine diphosphorylase / glucose-1-phosphate thymidylyltransferase / UDP-N-acetylgalactosamine diphosphorylase / glucosamine-1-phosphate N-acetyltransferase / galactosamine-1-phosphate N-acetyltransferase: L593_04855, L593_11420.
* CDP-3,6-dideoxy-D-glucose <=> CDP-3,6-dideoxy-D-mannose (R04266, EC 5.1.3.10). Catalysed by CDP-paratose 2-epimerase: L593_04980.
* L-Glutamate + L-Cysteine <=> gamma-L-Glutamyl-L-cysteine. ATP + L-Glutamate + L-Cysteine <=> ADP + Orthophosphate + gamma-L-Glutamyl-L-cysteine (R00894, EC 6.3.2.2). Catalysed by glutamate---cysteine ligase / carboxylate-amine ligase: L593_10180.
* 1D-myo-Inositol 3-phosphate <=> myo-Inositol. 1D-myo-Inositol 3-phosphate + H2O <=> myo-Inositol + Orthophosphate (R01187, EC 3.1.3.25). Catalysed by myo-inositol-1(or 4)-monophosphatase: L593_15025.
* N4-Acetylaminobutanal <=> 4-Acetamidobutanoate. N4-Acetylaminobutanal + NAD+ + H2O <=> 4-Acetamidobutanoate + NADH + H+ (R05050, EC 1.2.1.3). Catalysed by aldehyde dehydrogenase (NAD+): L593_01005, L593_01155, L593_02430.
* (S)-Malate <=> Pyruvate + CO2. (S)-Malate + NADP+ <=> Pyruvate + CO2 + NADPH + H+ (R00216, EC 1.1.1.40). Catalysed by malate dehydrogenase (oxaloacetate-decarboxylating)(NADP+): L593_08630.
* 3'-Phosphoadenylyl sulfate <=> Sulfite. Thioredoxin + 3'-Phosphoadenylyl sulfate <=> Thioredoxin disulfide + Sulfite + Adenosine 3',5'-bisphosphate (R02021, EC 1.8.4.8). Catalysed by phosphoadenosine phosphosulfate reductase: L593_09640.
* UDP-alpha-D-galactose <=> UDP-glucose. UDP-glucose <=> UDP-alpha-D-galactose (R00291, EC 5.1.3.2). Catalysed by UDP-glucose 4-epimerase: L593_09200, L593_11365, L593_14145.
* 2,5-Dioxopentanoate <=> 2-Oxoglutarate. 2,5-Dioxopentanoate + NADP+ + H2O <=> 2-Oxoglutarate + NADPH + H+ (R00264, EC 1.2.1.3). Catalysed by aldehyde dehydrogenase (NAD+): L593_01005, L593_01155, L593_02430.
* GMP <=> Guanosine. GMP + H2O <=> Guanosine + Orthophosphate (R01227, EC 3.1.3.5). Catalysed by 5'/3'-nucleotidase: L593_12930.
* alpha-D-Glucose 6-phosphate <=> D-Glucose 1-phosphate. D-Glucose 1-phosphate <=> alpha-D-Glucose 6-phosphate (R00959, EC 5.4.2.2). Catalysed by phosphomannomutase / phosphoglucomutase: L593_08850.
* Phosphatidylserine <=> Phosphatidylethanolamine. Phosphatidylserine <=> Phosphatidylethanolamine + CO2 (R02055, EC 4.1.1.65). Catalysed by phosphatidylserine decarboxylase: L593_12830.
* Dihydrolipoylprotein <=> Enzyme N6-(dihydrolipoyl)lysine. Dihydrolipoylprotein + Lipoyl-carrier protein E2 <=> Glycine cleavage system H + Enzyme N6-(dihydrolipoyl)lysine (R12432, EC 2.3.1.204). Catalysed by lipoyl-[GcvH]:protein N-lipoyltransferase: L593_02705.
* L-Arogenate <=> L-Phenylalanine. L-Arogenate <=> L-Phenylalanine + H2O + CO2 (R00691, EC 4.2.1.51). Catalysed by prephenate dehydratase: L593_07780.
* UDP-glucose <=> UDP-6-sulfoquinovose. UDP-glucose + Sulfite <=> UDP-6-sulfoquinovose + H2O (R05775, EC 3.13.1.1). Catalysed by UDP-sulfoquinovose synthase: L593_04910.
* O-Acetyl-L-serine + Hydrogen sulfide <=> L-Cysteine. O-Acetyl-L-serine + Hydrogen sulfide <=> L-Cysteine + Acetate (R00897, EC 2.5.1.47). Catalysed by cysteine synthase: L593_09160.
* Nitrite <=> Ammonia. Ammonia + 2 H2O + 6 Oxidized ferredoxin <=> Nitrite + 6 Reduced ferredoxin + 6 H+ (R00790, EC 1.7.7.1). Catalysed by ferredoxin-nitrite reductase: L593_06170.
* D-Glucose 1-phosphate <=> D-Glucose 6-phosphate (R08639, EC 5.4.2.2). Catalysed by phosphomannomutase / phosphoglucomutase: L593_08850.
* UDP-N-acetyl-D-mannosamine <=> UDP-N-acetyl-D-mannosaminouronate. UDP-N-acetyl-D-mannosamine + 2 NAD+ + H2O <=> UDP-N-acetyl-D-mannosaminouronate + 2 NADH + 2 H+ (R03317, EC 1.1.1.336). Catalysed by UDP-N-acetyl-D-mannosaminuronic acid dehydrogenase: L593_11330.
* Hexadecanoic acid <=> Palmitoyl-CoA. ATP + Hexadecanoic acid + CoA <=> AMP + Palmitoyl-CoA + Diphosphate (R01280, EC 6.2.1.3). Catalysed by long-chain-fatty-acid---CoA ligase: L593_10655, L593_14490.
* Ubiquinone + NADH + H+ => Ubiquinol + NAD+. Ubiquinone + NADH + H+ + 4 H+ <=> Ubiquinol + NAD+ + 4 H+ (R11945, EC 7.1.1.2). Catalysed by NADH-quinone oxidoreductase subunit A: L593_03855; NADH-quinone oxidoreductase subunit B: L593_03850; NADH-quinone oxidoreductase subunit H: L593_03840; NADH-quinone oxidoreductase subunit I: L593_03835; NADH-quinone oxidoreductase subunit J: L593_03830; NADH-quinone oxidoreductase subunit K: L593_03820; NADH-quinone oxidoreductase subunit M: L593_03810; NADH-quinone oxidoreductase subunit N: L593_03805; NADH-quinone oxidoreductase subunit C/D: L593_02890, L593_03845.
* D-Ribose 5-phosphate <=> 5-Phospho-alpha-D-ribose 1-diphosphate. ATP + D-Ribose 5-phosphate <=> AMP + 5-Phospho-alpha-D-ribose 1-diphosphate (R01049, EC 2.7.6.1). Catalysed by ribose-phosphate pyrophosphokinase: L593_07265.
* Thiosulfate <=> Sulfate. Thiosulfate + 5 H2O + 8 Ferricytochrome c <=> 2 Sulfate + 8 Ferrocytochrome c + 10 H+ (R10151). Catalysed by S-sulfosulfanyl-L-cysteine sulfohydrolase: L593_04315.
* D-Ribose 5-phosphate + D-Glyceraldehyde 3-phosphate + L-Glutamine <=> Pyridoxal phosphate. D-Ribose 5-phosphate + D-Glyceraldehyde 3-phosphate + L-Glutamine <=> Pyridoxal phosphate + L-Glutamate + 3 H2O + Orthophosphate (R10089, EC 4.3.3.6). Catalysed by pyridoxal 5'-phosphate synthase pdxS subunit: L593_14055; pyridoxal 5'-phosphate synthase pdxT subunit: L593_04500.
* 2-Oxoadipate <=> Glutaryl-CoA. 2-Oxoadipate + CoA + NAD+ <=> Glutaryl-CoA + CO2 + NADH + H+ (R01933, EC 1.2.1.-). Catalysed by dihydrolipoyl dehydrogenase: L593_09470.
* 3-Oxostearoyl-[acp] <=> (3R)-3-Hydroxyoctadecanoyl-[acyl-carrier protein]. 3-Oxostearoyl-[acp] + NADPH + H+ <=> (3R)-3-Hydroxyoctadecanoyl-[acyl-carrier protein] + NADP+ (R07763, EC 1.1.1.100). Catalysed by 3-oxoacyl-[acyl-carrier protein] reductase: L593_00970, L593_01715, L593_08605, L593_09670.
* Octanoic acid <=> [Lipoyl-carrier protein E2]-N6-octanoyl-L-lysine. ATP + Octanoic acid + Lipoyl-carrier protein E2 <=> [Lipoyl-carrier protein E2]-N6-octanoyl-L-lysine + AMP + Diphosphate (R12429, EC 6.3.1.20). Catalysed by lipoate---protein ligase: L593_01630.
* Retinol <=> Retinal. Retinol + NAD+ <=> Retinal + NADH + H+ (R02124, EC 1.1.1.1). Catalysed by alcohol dehydrogenase: L593_01010.
* Acetoacetyl-CoA <=> (S)-3-Hydroxybutanoyl-CoA. (S)-3-Hydroxybutanoyl-CoA + NADP+ <=> Acetoacetyl-CoA + NADPH + H+ (R01976, EC 1.1.1.157). Catalysed by 3-hydroxybutyryl-CoA dehydrogenase: L593_06460, L593_13025.
* (R)-3-Hydroxybutanoyl-CoA <=> Poly-beta-hydroxybutyrate. n (R)-3-Hydroxybutanoyl-CoA <=> Poly-beta-hydroxybutyrate + n CoA (R04254, EC 2.3.1.304). Catalysed by poly[(R)-3-hydroxyalkanoate] polymerase subunit PhaC: L593_00965; poly[(R)-3-hydroxyalkanoate] polymerase subunit PhaE: L593_00960.
* 3-Oxopropanoate <=> beta-Alanine. beta-Alanine + 2-Oxoglutarate <=> 3-Oxopropanoate + L-Glutamate (R00908, EC 2.6.1.19). Catalysed by 4-aminobutyrate aminotransferase: L593_11065.
* Propanoyl-CoA <=> 2-Methylacetoacetyl-CoA. Propanoyl-CoA + Acetyl-CoA <=> CoA + 2-Methylacetoacetyl-CoA (R00927, EC 2.3.1.16). Catalysed by acetyl-CoA acyltransferase: L593_06730.
* L-Glutamate <=> L-Glutamine. L-Glutamine + H2O <=> L-Glutamate + Ammonia (R00256, EC 3.5.1.2, 6.3.5.5). Catalysed by carbamoyl-phosphate synthase large subunit: carB; carbamoyl-phosphate synthase small subunit: L593_04595; phosphoribosylformylglycinamidine synthase subunit PurQ / glutaminase: L593_07995.
* 2-Oxoglutarate <=> L-Glutamate. L-Glutamate + NAD+ + H2O <=> 2-Oxoglutarate + Ammonia + NADH + H+ (R00243, EC 1.4.1.3). Catalysed by glutamate dehydrogenase (NAD(P)+): L593_01520, L593_13385.
* 2-Hydroxy-3-oxopropanoate <=> 2-Dehydro-3-deoxy-D-glucarate. 2-Hydroxy-3-oxopropanoate + Pyruvate <=> 2-Dehydro-3-deoxy-D-glucarate (R03277, EC 4.1.2.20). Catalysed by 2-dehydro-3-deoxyglucarate aldolase: L593_12430.
* (4R)-4-Hydroxy-2-oxoglutarate <=> L-erythro-4-Hydroxyglutamate. L-erythro-4-Hydroxyglutamate + 2-Oxoglutarate <=> (4R)-4-Hydroxy-2-oxoglutarate + L-Glutamate (R05052, EC 2.6.1.1). Catalysed by aspartate aminotransferase: L593_13380, L593_14205.
* L-Serine + Glyoxylate <=> Glycine + Hydroxypyruvate. L-Serine + Pyruvate <=> Hydroxypyruvate + L-Alanine (R00585, EC 2.6.1.51). Catalysed by alanine-glyoxylate transaminase / serine-glyoxylate transaminase / serine-pyruvate transaminase: L593_05655.
* Hydroxypyruvate <=> 2-Hydroxy-3-oxopropanoate (R01394, EC 5.3.1.22). Catalysed by hydroxypyruvate isomerase: L593_11085.
* Glycine <=> L-Threonine. L-Threonine <=> Glycine + Acetaldehyde (R00751, EC 4.1.2.48). Catalysed by threonine aldolase: L593_08175.
* (S)-Lactate <=> Acetate. (S)-Lactate + Oxygen <=> Acetate + CO2 + H2O (R00319, EC 1.13.12.4). Catalysed by lactate 2-monooxygenase: L593_03975.
* Acetate <=> Acetyl-CoA. ATP + Acetate + CoA <=> ADP + Acetyl-CoA + Orthophosphate (R00229, EC 6.2.1.13). Catalysed by acetate---CoA ligase (ADP-forming): L593_12905.
* Acetate <=> Acetyl adenylate. ATP + Acetate <=> Diphosphate + Acetyl adenylate (R00316, EC 6.2.1.1). Catalysed by acetyl-CoA synthetase: L593_05370, L593_06455, L593_10375.
* Acetyl adenylate <=> Acetyl-CoA. Acetyl adenylate + CoA <=> AMP + Acetyl-CoA (R00236, EC 6.2.1.1). Catalysed by acetyl-CoA synthetase: L593_05370, L593_06455, L593_10375.
* Acetaldehyde <=> Acetate. Acetaldehyde + NAD+ + H2O <=> Acetate + NADH + H+ (R00710, EC 1.2.1.3). Catalysed by aldehyde dehydrogenase (NAD+): L593_01005, L593_01155, L593_02430.
* alpha-D-Ribose 1,2-cyclic phosphate 5-phosphate <=> D-Ribose 1,5-bisphosphate. alpha-D-Ribose 1,2-cyclic phosphate 5-phosphate + H2O <=> D-Ribose 1,5-bisphosphate (R10205, EC 3.1.4.55). Catalysed by phosphoribosyl 1,2-cyclic phosphate phosphodiesterase: L593_06835.
* Pyruvate <=> (R)-Lactate. (R)-Lactate + 2 Ferricytochrome c <=> Pyruvate + 2 Ferrocytochrome c + 2 H+ (R00197, EC 1.1.2.4). Catalysed by D-lactate dehydrogenase (cytochrome): L593_01140.
* Acetyl phosphate <=> Acetate. Acetyl phosphate + H2O <=> Acetate + Orthophosphate (R00317, EC 3.6.1.7). Catalysed by acylphosphatase: L593_11870.
* Pyruvate <=> L-Cysteine. L-Cysteine + H2O <=> Hydrogen sulfide + Pyruvate + Ammonia (R00782, EC 4.4.1.1). Catalysed by cystathionine gamma-lyase: L593_01415.
* L-Cystine <=> Thiocysteine. L-Cystine + H2O <=> Pyruvate + Ammonia + Thiocysteine (R02408, EC 4.4.1.1). Catalysed by cystathionine gamma-lyase: L593_01415.
* L-Cysteate <=> 3-Sulfopyruvate. L-Cysteate + 2-Oxoglutarate <=> 3-Sulfopyruvate + L-Glutamate (R02433, EC 2.6.1.1). Catalysed by aspartate aminotransferase: L593_13380, L593_14205.
* Pyruvate <=> Mercaptopyruvate. Mercaptopyruvate + Thioredoxin <=> Hydrogen sulfide + Pyruvate + Thioredoxin disulfide (R03105, EC 2.8.1.2). Catalysed by thiosulfate/3-mercaptopyruvate sulfurtransferase: L593_09915, L593_09920.
* 3-Sulfinylpyruvate <=> 3-Sulfino-L-alanine. 3-Sulfino-L-alanine + 2-Oxoglutarate <=> 3-Sulfinylpyruvate + L-Glutamate (R02619, EC 2.6.1.1). Catalysed by aspartate aminotransferase: L593_13380, L593_14205.
* Mercaptopyruvate <=> L-Cysteine. L-Cysteine + 2-Oxoglutarate <=> Mercaptopyruvate + Glutamate (R00896, EC 2.6.1.1). Catalysed by aspartate aminotransferase: L593_13380, L593_14205.
* Phosphoenolpyruvate <=> Pyruvate. Nucleoside triphosphate + Pyruvate <=> NDP + Phosphoenolpyruvate (R02320, EC 2.7.1.40). Catalysed by pyruvate kinase: L593_08940.
* Phosphoenolpyruvate <=> Enolpyruvoyl-2-diphospho-5'-guanosine. Phosphoenolpyruvate + GTP <=> Enolpyruvoyl-2-diphospho-5'-guanosine + Diphosphate (R12646, EC 2.7.7.105). Catalysed by 2-phospho-L-lactate/phosphoenolpyruvate guanylyltransferase: L593_00100.
* Enolpyruvoyl-2-diphospho-5'-guanosine <=> Dehydro coenzyme F420-0. Enolpyruvoyl-2-diphospho-5'-guanosine + 7,8-Didemethyl-8-hydroxy-5-deazariboflavin <=> GMP + Dehydro coenzyme F420-0 (R12648, EC 2.7.8.28). Catalysed by LPPG:FO 2-phospho-L-lactate transferase: L593_00185.
* Oxaloacetate <=> L-Aspartate. L-Aspartate + H2O + Oxygen <=> Oxaloacetate + Ammonia + Hydrogen peroxide (R00357, EC 1.4.3.16). Catalysed by L-aspartate oxidase: L593_04695.
* 2-Oxoglutarate <=> Succinyl-CoA. 2-Oxoglutarate + CoA + NAD+ <=> Succinyl-CoA + CO2 + NADH + H+ (R08549, EC 1.2.1.105). Catalysed by dihydrolipoyl dehydrogenase: L593_09470.
* D-Glutamate <=> D-Glutamine. D-Glutamine + H2O <=> D-Glutamate + Ammonia (R01579, EC 3.5.1.2). Catalysed by phosphoribosylformylglycinamidine synthase subunit PurQ / glutaminase: L593_07995.
* trans,trans-Farnesyl diphosphate <=> Squalene. 2 trans,trans-Farnesyl diphosphate + NADPH + H+ <=> Squalene + 2 Diphosphate + NADP+ (R06223, EC 2.5.1.21). Catalysed by farnesyl-diphosphate farnesyltransferase: L593_06570.
* 5'-Methylthioadenosine <=> 5'-S-Methyl-5'-thioinosine. 5'-Methylthioadenosine + H2O <=> 5'-S-Methyl-5'-thioinosine + Ammonia (R09660, EC 3.5.4.31). Catalysed by 5-methylthioadenosine/S-adenosylhomocysteine deaminase: L593_07495.
* 2-Hydroxy-6-oxoocta-2,4,7-trienoate <=> 3-Vinylcatechol. 3-Vinylcatechol + Oxygen <=> 2-Hydroxy-6-oxoocta-2,4,7-trienoate (R05404, EC 1.13.11.2). Catalysed by catechol 2,3-dioxygenase: L593_07315.
* 2-Methylpropanoyl-CoA <=> 2-Methylprop-2-enoyl-CoA. 2-Methylpropanoyl-CoA + Acceptor <=> 2-Methylprop-2-enoyl-CoA + Reduced acceptor (R02661, EC 1.3.8.7). Catalysed by acyl-CoA dehydrogenase: L593_01045.
* (S)-Methylmalonate semialdehyde <=> Methylmalonate. (S)-Methylmalonate semialdehyde + NAD+ + H2O <=> Methylmalonate + NADH + H+ (R03869, EC 1.2.1.3). Catalysed by aldehyde dehydrogenase (NAD+): L593_01005, L593_01155, L593_02430.
* 2-Phenylacetamide <=> Phenylacetic acid. 2-Phenylacetamide + H2O <=> Phenylacetic acid + Ammonia (R02540, EC 3.5.1.4). Catalysed by amidase: L593_09615.
* L-Phenylalanine <=> 2-Phenylacetamide. L-Phenylalanine + Oxygen <=> 2-Phenylacetamide + CO2 (R00698, EC 1.11.1.21). Catalysed by catalase-peroxidase: L593_14700.
* Mandelonitrile <=> Prunasin. Prunasin + H2O <=> Mandelonitrile + D-Glucose (R02558, EC 3.2.1.21). Catalysed by beta-glucosidase: L593_01725, L593_07345, L593_08905.
* Prunasin <=> Amygdalin. Prunasin + D-Glucose <=> Amygdalin + H2O (R02985, EC 3.2.1.21). Catalysed by beta-glucosidase: L593_01725, L593_07345, L593_08905.
* Quercetin <=> Isoquercitrin. Isoquercitrin + H2O <=> Quercetin + beta-D-Glucose (R13065, EC 3.2.1.21). Catalysed by beta-glucosidase: L593_01725, L593_07345, L593_08905.
* 4-Coumaryl alcohol <=> p-Hydroxyphenyl lignin (R04007, EC 1.11.1.21). Catalysed by catalase-peroxidase: L593_14700.
* Coniferyl alcohol <=> Guaiacyl lignin (R02596, EC 1.11.1.21). Catalysed by catalase-peroxidase: L593_14700.
* Sinapyl alcohol <=> Syringyl lignin (R03919, EC 1.11.1.21). Catalysed by catalase-peroxidase: L593_14700.
* Itaconate <=> Itaconyl-CoA. ATP + Itaconate + CoA <=> ADP + Orthophosphate + Itaconyl-CoA (R02404, EC 6.2.1.5). Catalysed by succinyl-CoA synthetase alpha subunit: L593_10565; succinyl-CoA synthetase beta subunit: sucC.
* Glycerone phosphate <=> Methylglyoxal. Glycerone phosphate <=> Methylglyoxal + Orthophosphate (R01016, EC 4.2.3.3). Catalysed by methylglyoxal synthase: mgsA (L593_05035).
* 6-Deoxy-5-ketofructose 1-phosphate <=> 2-Amino-3,7-dideoxy-D-threo-hept-6-ulosonic acid. L-Aspartate 4-semialdehyde + 6-Deoxy-5-ketofructose 1-phosphate <=> 2-Amino-3,7-dideoxy-D-threo-hept-6-ulosonic acid + Hydroxypyruvaldehyde phosphate (R08568, EC 2.2.1.10). Catalysed by fructose-bisphosphate aldolase / 2-amino-3,7-dideoxy-D-threo-hept-6-ulosonate synthase: L593_00075.
* 2-Amino-3,7-dideoxy-D-threo-hept-6-ulosonic acid <=> 3-Dehydroquinate. 2-Amino-3,7-dideoxy-D-threo-hept-6-ulosonic acid + H2O + NAD+ <=> 3-Dehydroquinate + Ammonia + NADH + H+ (R08569, EC 1.4.1.24). Catalysed by 3-dehydroquinate synthase II: L593_01230.
* GDP <=> GTP. GTP + Pyruvate <=> GDP + Phosphoenolpyruvate (R00430, EC 2.7.1.40). Catalysed by pyruvate kinase: L593_08940.
* GTP <=> 3',5'-Cyclic GMP. GTP <=> 3',5'-Cyclic GMP + Diphosphate (R00434, EC 4.6.1.1). Catalysed by adenylate cyclase, class 2: L593_11565.
* Xanthosine 5'-phosphate <=> Xanthosine. Xanthosine 5'-phosphate + H2O <=> Xanthosine + Orthophosphate (R02719, EC 3.1.3.5). Catalysed by 5'/3'-nucleotidase: L593_12930.
* dGTP <=> dGMP. dGTP + H2O <=> dGMP + Diphosphate (R01855, EC 3.6.1.-). Catalysed by XTP/dITP diphosphohydrolase: L593_13935.
* Deoxyguanosine <=> dGMP. dGMP + H2O <=> Deoxyguanosine + Orthophosphate (R01968, EC 3.1.3.5). Catalysed by 5'/3'-nucleotidase: L593_12930.
* GTP <=> 2-Amino-5-formylamino-6-(5-phospho-D-ribosylamino)pyrimidin-4(3H)-one. GTP + 3 H2O <=> 2-Amino-5-formylamino-6-(5-phospho-D-ribosylamino)pyrimidin-4(3H)-one + 2 Orthophosphate (R07306, EC 3.5.4.29). Catalysed by GTP cyclohydrolase IIa: L593_10970.
* GTP <=> 7,8-Dihydroneopterin 2',3'-cyclic phosphate. GTP + H2O <=> 7,8-Dihydroneopterin 2',3'-cyclic phosphate + Formate + Diphosphate (R10348, EC 3.5.4.39). Catalysed by GTP cyclohydrolase IV: L593_14035.
* Dihydrofolate <=> Folate. Dihydrofolate + NAD+ <=> Folate + NADH + H+ (R02235, EC 1.5.1.3). Catalysed by dihydrofolate reductase: L593_02740.
* Folate <=> Tetrahydrofolate. Tetrahydrofolate + 2 NAD+ <=> Folate + 2 NADH + 2 H+ (R00937, EC 1.5.1.3). Catalysed by dihydrofolate reductase: L593_02740.
* Tetrahydrofolate <=> 10-Formyltetrahydrofolate. 10-Formyltetrahydrofolate + H2O <=> Formate + Tetrahydrofolate (R00944, EC 3.5.1.10). Catalysed by formyltetrahydrofolate deformylase: L593_08190.
* Folinic acid <=> 5,10-Methenyltetrahydrofolate. ATP + Folinic acid + H+ <=> ADP + Orthophosphate + 5,10-Methenyltetrahydrofolate (R02301, EC 6.3.3.2). Catalysed by 5-formyltetrahydrofolate cyclo-ligase: L593_14150.
* Tetrahydrofolate <=> 5,10-Methenyltetrahydrofolate. 5'-Phosphoribosylglycinamide + 5,10-Methenyltetrahydrofolate + H2O <=> 5'-Phosphoribosyl-N-formylglycinamide + Tetrahydrofolate (R04326, EC 2.1.2.2). Catalysed by phosphoribosylglycinamide/phosphoribosylaminoimidazolecarboxamide formyltransferase: L593_02590.
* Folate <=> Tetrahydrofolate. Tetrahydrofolate + 2 NADP+ <=> Folate + 2 NADPH + 2 H+ (R00940, EC 1.5.1.3). Catalysed by dihydrofolate reductase: L593_02740.
* Dihydrofolate <=> Folate. Dihydrofolate + NADP+ <=> Folate + NADPH + H+ (R02236, EC 1.5.1.3). Catalysed by dihydrofolate reductase: L593_02740.
* L-Methionine <=> Methanethiol. O-Acetyl-L-homoserine + Methanethiol <=> L-Methionine + Acetate (R00651, EC 2.5.1.49). Catalysed by O-acetylhomoserine (thiol)-lyase: L593_00475, L593_03350.
* Thiosulfate <=> Sulfite. Thiosulfate + Cyanide ion <=> Sulfite + Thiocyanate (R01931, EC 2.8.1.1). Catalysed by thiosulfate/3-mercaptopyruvate sulfurtransferase: L593_09915, L593_09920.
* Adenylyl sulfate <=> P1,P4-Bis(5'-adenosyl)tetraphosphate. Adenylyl sulfate + ATP <=> Sulfate + P1,P4-Bis(5'-adenosyl)tetraphosphate (R01618, EC 2.7.7.53). Catalysed by ATP adenylyltransferase: L593_02550.
* AMP <=> Adenine. AMP + Diphosphate <=> Adenine + 5-Phospho-alpha-D-ribose 1-diphosphate (R00190, EC 2.4.2.7). Catalysed by adenine phosphoribosyltransferase: L593_12860.
* P1,P4-Bis(5'-adenosyl)tetraphosphate <=> ADP. ADP + ATP <=> Orthophosphate + P1,P4-Bis(5'-adenosyl)tetraphosphate (R00126, EC 2.7.7.53). Catalysed by ATP adenylyltransferase: L593_02550.
* ATP <=> 3',5'-Cyclic AMP. ATP <=> 3',5'-Cyclic AMP + Diphosphate (R00089, EC 4.6.1.1). Catalysed by adenylate cyclase, class 2: L593_11565.
* dATP <=> dADP. dATP + Pyruvate <=> dADP + Phosphoenolpyruvate (R01138, EC 2.7.1.40). Catalysed by pyruvate kinase: L593_08940.
* dADP <=> dAMP. ATP + dAMP <=> ADP + dADP (R01547, EC 2.7.4.3). Catalysed by adenylate kinase: L593_02295; adenylate kinase: L593_10740.
* dAMP <=> Deoxyadenosine. dAMP + H2O <=> Deoxyadenosine + Orthophosphate (R02088, EC 3.1.3.5). Catalysed by 5'/3'-nucleotidase: L593_12930.
* Hydrogen sulfide <=> Sulfur. Hydrogen sulfide + NAD+ <=> Sulfur + NADH + H+ (R10419, EC 1.8.1.18). Catalysed by CoA-dependent NAD(P)H sulfur oxidoreductase: L593_10585.
* Hydrogen sulfide <=> Sulfur. Hydrogen sulfide + NADP+ <=> Sulfur + NADPH + H+ (R10438, EC 1.8.1.18). Catalysed by CoA-dependent NAD(P)H sulfur oxidoreductase: L593_10585.
* Cob(I)yrinate a,c diamide <=> Adenosyl cobyrinate a,c diamide. Cob(I)yrinate a,c diamide + ATP <=> Adenosyl cobyrinate a,c diamide + Triphosphate (R05220, EC 2.5.1.17). Catalysed by cob(I)alamin adenosyltransferase: L593_08500.
